JX_bin_16_pep (JianfengLiu1/Biohydrogen_GEMs_iMeta): Glutamate metabolism
Organism: an organism or community that the file does not name
3 reactions and 3 genes.
The model file names no subsystems; reactions are grouped by the subsystem or pathway that their identifiers have in BiGG, VMH, KEGG or MetaCyc, so a group may be only a fragment of its pathway.

1. UDP N acetylglucosamine diphosphorylase (UDPACGLP), EC 2.7.7.23
   N-Acetyl-D-glucosamine 1-phosphate + H+ + UTP <=> Diphosphate + UDP-N-acetyl-D-galactosamine  (cytosol)

2. Glutamine synthetase (GLNS), EC 6.3.1.2
   ATP + L-Glutamate + Ammonium => ADP + L-Glutamine + H+ + Phosphate  (cytosol)
   Genes: JX_bin_16_GM000876

3. Glutaminase (GLUN), EC 1.4.1.13, 1.4.7.1, 3.5.1.2, 3.5.1.38, 4.3.3.6, 6.3.4.2, 6.3.5.2, 6.3.5.4, 6.3.5.5
   L-Glutamine + H2O => L-Glutamate + Ammonium  (cytosol)
   Genes: JX_bin_16_GM000186 or JX_bin_16_GM000289